# Cardiolipin Biosynthesis CL(16:0/20:4(5Z,8Z,11Z,14Z)/22:5(4Z,7Z,10Z,13Z,16Z)/18:1(9Z)) (SMP0281852)

Organism: Mus musculus
Category: Metabolite Pathway / Metabolic

## Description
Cardiolipin (CL) is an important component of the inner mitochondrial membrane where it constitutes about 20% of the total lipid composition. It is essential for the optimal function of numerous enzymes that are involved in mitochondrial energy metabolism (Wikipedia). Cardiolipin biosynthesis occurs mainly in the mitochondria, but there also exists an alternative synthesis route for CDP-diacylglycerol that takes place in the endoplasmic reticulum. This second route may supplement this pathway. All membrane-localized enzymes are coloured dark green in the image. First, dihydroxyacetone phosphate (or glycerone phosphate) from glycolysis is used by the cytosolic enzyme glycerol-3-phosphate dehydrogenase [NAD(+)] to synthesize sn-glycerol 3-phosphate. Second, the mitochondrial outer membrane enzyme glycerol-3-phosphate acyltransferase esterifies an acyl-group to the sn-1 position of sn-glycerol 3-phosphate to form 1-acyl-sn-glycerol 3-phosphate (lysophosphatidic acid or LPA). Third, the enzyme 1-acyl-sn-glycerol-3-phosphate acyltransferase converts LPA into phosphatidic acid (PA or 1,2-diacyl-sn-glycerol 3-phosphate) by esterifying an acyl-group to the sn-2 position of the glycerol backbone. PA is then transferred to the inner mitochondrial membrane to continue cardiolipin synthesis. Fourth, magnesium-dependent phosphatidate cytidylyltransferase catalyzes the conversion of PA into CDP-diacylglycerol. Fifth, CDP-diacylglycerol--glycerol-3-phosphate 3-phosphatidyltransferase synthesizes phosphatidylglycerophosphate (PGP). Sixth, phosphatidylglycerophosphatase and protein-tyrosine phosphatase dephosphorylates PGP to form phosphatidylglycerol (PG). Last, cardiolipin synthase catalyzes the synthesis of cardiolipin by transferring a phosphatidyl group from a second CDP-diacylglycerol to PG. It requires a divalent metal cation cofactor.

## Reactions among these elements
1. Dihydroxyacetone phosphate + NADH => Glycerol 3-phosphate + NAD; catalyst: Glycerol-3-phosphate dehydrogenase [NAD(+)], cytoplasmic (Gpd1)
2. LysoPA(16:0/0:0) + Arachidonyl-CoA => PA(16:0/20:4(5Z,8Z,11Z,14Z)) + Coenzyme A; catalyst: 1-Acyl-sn-glycerol-3-phosphate acyltransferase epsilon (Agpat5)
3. Cytidine triphosphate + PA(16:0/20:4(5Z,8Z,11Z,14Z)) => Pyrophosphate + CDP-DG(16:0/20:4(5Z,8Z,11Z,14Z)); catalyst: Phosphatidate cytidylyltransferase 2 (Cds2)
4. CDP-DG(16:0/20:4(5Z,8Z,11Z,14Z)) + Glycerol 3-phosphate => PGP(16:0/20:4(5Z,8Z,11Z,14Z)) + Cytidine monophosphate; catalyst: CDP-diacylglycerol--glycerol-3-phosphate 3-phosphatidyltransferase, mitochondrial (Pgs1)

## Proteins
Glycerol-3-phosphate dehydrogenase [NAD(+)], cytoplasmic (Gpd1, P13707); Glycerol-3-phosphate dehydrogenase [NAD(+)], cytoplasmic (Gpd1, Q5DTS5); 1-Acyl-sn-glycerol-3-phosphate acyltransferase epsilon (Agpat5, Q9D1E8); 1-acyl-sn-glycerol-3-phosphate acyltransferase epsilon (Agpat5, Q8CGN6); Phosphatidate cytidylyltransferase 2 (Cds2, Q99L43); Phosphatidate cytidylyltransferase 2 (Cds2, Q6NSU1); CDP-diacylglycerol--glycerol-3-phosphate 3-phosphatidyltransferase, mitochondrial (Pgs1, Q8BHF7); CDP-diacylglycerol--glycerol-3-phosphate 3-phosphatidyltransferase, mitochondrial (Pgs1, Q8R4R7); Phosphatidylglycerophosphatase and protein-tyrosine phosphatase 1 (Ptpmt1, Q66GT5); Phosphatidylglycerophosphatase and protein-tyrosine phosphatase 1 (Ptpmt1, Q9D622); Glycerol-3-phosphate acyltransferase; Cardiolipin synthase

## Genes in the diagram
Gpam, Crls1

## Metabolites
Arachidonyl-CoA; CDP-DG(16:0/20:4(5Z,8Z,11Z,14Z)); CDP-DG(22:5(4Z,7Z,10Z,13Z,16Z)/18:1(9Z)); Coenzyme A; Cytidine monophosphate; Cytidine triphosphate; Dihydroxyacetone phosphate; Glycerol 3-phosphate; Hydrogen Ion; LysoPA(16:0/0:0); NAD; NADH; PA(16:0/20:4(5Z,8Z,11Z,14Z)); PG(16:0/16:0); PGP(16:0/20:4(5Z,8Z,11Z,14Z)); Phosphate; Pyrophosphate; Water

## References
PMID 3027100, PMID 3755721, PMID 3015943, PMID 1721057, PMID 16682971, PMID 16141072